One subsystem of SRR22360838_bin.1 (ParkinsonLab/Chicken_microbiome), a genome-scale metabolic model of an organism or community that the file does not name: 6 reactions and 1 gene.

- Phosphate + Thymidine <=> Thymine + deoxyribose-1-phosphate in the cytosol. thymidine:phosphate deoxy-alpha-D-ribosyltransferase (EC 2.4.2.2, 2.4.2.4), encoded by k141_7245_958_2. KEGG R01570; MetaNetX MNXR104887.
- Phosphate + Deoxyguanosine <=> Guanine + deoxyribose-1-phosphate in the cytosol. Deoxyguanosine:orthophosphate ribosyltransferase (EC 2.4.2.2, 2.4.2.4), encoded by k141_7245_958_2. KEGG R01969; MetaNetX MNXR103346.
- Phosphate + Deoxyuridine <=> Uracil + deoxyribose-1-phosphate in the cytosol. deoxyuridine:orthophosphate 2-deoxy-D-ribosyltransferase (EC 2.4.2.2, 2.4.2.4), encoded by k141_7245_958_2. KEGG R02484; MetaNetX MNXR97818.
- Phosphate + Deoxyinosine <=> HYXN + deoxyribose-1-phosphate in the cytosol. Deoxyinosine:orthophosphate ribosyltransferase (EC 2.4.2.2, 2.4.2.4), encoded by k141_7245_958_2. KEGG R02748; MetaNetX MNXR103348.
- deoxyribose-1-phosphate + 5-FU <=> Phosphate + Floxuridine in the cytosol. 5-fluorodeoxyuridine:phosphate deoxy-alpha-D-ribosyltransferase (EC 2.4.2.2, 2.4.2.4), encoded by k141_7245_958_2. KEGG R08230; MetaNetX MNXR111791.
- Phosphate + Doxifluridine <=> 5-FU + 5-Deoxyribose-1-phosphate in the cytosol. 5'-deoxy-5-fluorouridine:phosphate deoxy-alpha-D-ribosyltransferase (EC 2.4.2.2, 2.4.2.4), encoded by k141_7245_958_2. KEGG R08222; MetaNetX MNXR111786.

Subsystem: pyrimidine deoxyribonucleosides degradation